iML1515_duplicated-2 (brsynth/PINN-v2): Methionine Metabolism
Organism: Escherichia coli str. K-12 substr. MG1655
20 reactions and 20 genes.
The model file names no subsystems; reactions are grouped by the subsystem or pathway that their identifiers have in BiGG, VMH, KEGG or MetaCyc, so a group may be only a fragment of its pathway.

- L-Homoserine + Succinyl-CoA => Coenzyme A + O-Succinyl-L-homoserine in the cytosol. Homoserine O-succinyltransferase (EC 2.3.1.46), encoded by metA.
- L-Cysteine + O-Succinyl-L-homoserine => L-Cystathionine + H+ + Succinate in the cytosol. O-succinylhomoserine lyase (L-cysteine) (EC 2.5.1.48), encoded by metB.
- L-Cystathionine + H2O => L-Homocysteine + Ammonium + Pyruvate in the cytosol. Cystathionine b-lyase (EC 4.4.1.8), encoded by metC or malY.
- S-Adenosyl-L-methionine + L-Homocysteine => S-Adenosyl-L-homocysteine + H+ + L-Methionine in the cytosol. Homocysteine S-methyltransferase (EC 2.1.1.10), encoded by mmuM.
- S-Adenosyl-L-homocysteine + H2O => Adenine + S-Ribosyl-L-homocysteine in the cytosol. S-adenosylhomocysteine nucleosidase (EC 3.2.2.9), encoded by mtn.
- S-Ribosyl-L-homocysteine => 4,5-dihydroxy-2,3-pentanedione + L-Homocysteine in the cytosol. S-ribosylhomocysteine cleavage enzyme (EC 4.4.1.21), encoded by luxS.
- ATP + 4,5-dihydroxy-2,3-pentanedione => ADP + (4S)-4-hydroxy-5-phosphonooxypentane-2,3-dione + H+ in the cytosol. Autoinducer-2 kinase, encoded by lsrK.
- (4S)-4-hydroxy-5-phosphonooxypentane-2,3-dione => 3-hydroxy-5-phosphonooxypentane-2,4-dione in the cytosol. Phospho-AI-2 isomerase, encoded by lsrG.
- Coenzyme A + 3-hydroxy-5-phosphonooxypentane-2,4-dione => Acetyl-CoA + Dihydroxyacetone phosphate in the cytosol. 3-hydroxy-2,4-pentadione 5-phosphate thiolase, encoded by lsrF.
- Acetyl-CoA + L-Methionine => N-Acetylmethionine + Coenzyme A + H+ in the cytosol. L-amino acid N-acyltransferase, encoded by mnaT.
- N-Acetylmethionine + Coenzyme A + H+ => Acetyl-CoA + L-Methionine in the cytosol. L-amino acid N-acyltransferase, no gene assigned.
- ATP + H2O + L-Methionine => S-Adenosyl-L-methionine + Phosphate + Diphosphate in the cytosol. Methionine adenosyltransferase (EC 2.5.1.6), encoded by metK.
- Hydrogen peroxide + L-Methionine => H2O + L-Methionine Sulfoxide in the cytosol. Methionine oxidation (spontaneous), spontaneous (no gene).
- L-Methionine Sulfoxide + Reduced thioredoxin => H2O + L-Methionine + Oxidized thioredoxin in the cytosol. L-methionine-S-oxide reductase (EC 1.8.4.14, 1.8.4.13), encoded by (trxC and msrA) or (trxA and msrA) or (bisC and trxC) or (bisC and trxA).
- Hydrogen peroxide + L-Methionine => H2O + L-methionine-R-sulfoxide in the cytosol. Methionine oxidation 2 (spontaneous), spontaneous (no gene).
- L-methionine-R-sulfoxide + Reduced thioredoxin => H2O + L-Methionine + Oxidized thioredoxin in the cytosol. L-methionine-R-sulfoxide reductase (EC 1.8.4.14), encoded by (trxC and msrB) or (trxA and msrB) or (msrC and trxA) or (msrC and trxC).
- 4,5-dihydroxy-2,3-pentanedione => (2R,4S)-2-methyl-2,4-dihydroxydihydrofuran-3-one in the cytosol. 4,5-dihydroxy-2,3-pentanedione cyclization (spontaneous), spontaneous (no gene).
- H2O + (2R,4S)-2-methyl-2,4-dihydroxydihydrofuran-3-one => (2R,4S)-2-methyl-2,3,3,4-tetrahydroxytetrahydrofuran in the cytosol. (2R,4S)-2-methyl-2,3,3,4-tetrahydroxytetrahydrofuran synthesis (spontaneous), spontaneous (no gene).
- 5-Methyltetrahydrofolate + L-Homocysteine => H+ + L-Methionine + 5,6,7,8-Tetrahydrofolate in the cytosol. Methionine synthase (EC 2.1.1.13), encoded by metH or metE.
- L-Homocysteine + S-Methyl-L-methionine => H+ + 2 L-Methionine in the cytosol. Homocysteine Methyltransferase (EC 2.1.1.10), encoded by mmuM.

Genes: mmuM, metA, luxS, metK, mtn, metC, malY, metB, metH, metE, trxC, msrA, trxA, bisC, msrB, msrC, lsrK, lsrG, mnaT, lsrF